Phenylalanine, tyrosine and tryptophan biosynthesis in Lactiplantibacillus plantarum
Subsystem of Lactobacillus plantarum strain FlyG10.1.5 (Tjmoutinho/Lactobacillus), a genome-scale metabolic model of Lactiplantibacillus plantarum. It holds 16 reactions and 15 genes.
The model file names no subsystems; reactions are grouped by the subsystem or pathway that their identifiers have in BiGG, VMH, KEGG or MetaCyc, so a group may be only a fragment of its pathway.

1. ATP:shikimate 3-phosphotransferase (rxn01739_c), EC 2.7.1.71
   ATP + Shikimate <=> ADP + H+ + 3-phosphoshikimate  (cytosol)
   Genes: 1590_._607_._peg_._2722

2. Phosphoenolpyruvate:3-phosphoshikimate 5-O-(1-carboxyvinyl)-transferase (rxn02476_c), EC 2.5.1.19
   Phosphoenolpyruvate + 3-phosphoshikimate => Phosphate + 5-O--1-Carboxyvinyl-3-phosphoshikimate  (cytosol)

3. 5-O-(1-Carboxyvinyl)-3-phosphoshikimate phosphate-lyase (chorismate-forming) (rxn01255_c), EC 4.2.3.5
   5-O--1-Carboxyvinyl-3-phosphoshikimate => Phosphate + Chorismate  (cytosol)
   Genes: 1590_._607_._peg_._2726

4. Chorismate pyruvate-lyase (amino-accepting) (rxn00727_c), EC 4.1.3.27
   L-Glutamine + Chorismate => Pyruvate + L-Glutamate + H+ + Anthranilate  (cytosol)
   Genes: 1590_._607_._peg_._1593

5. N-(5-Phospho-D-ribosyl)anthranilate:pyrophosphate phosphoribosyl-transferase (rxn00791_c), EC 2.4.2.18
   Anthranilate + PRPP => PPi + H+ + N-5-phosphoribosyl-anthranilate  (cytosol)
   Genes: 1590_._607_._peg_._1591

6. N-(5-Phospho-beta-D-ribosyl)anthranilate ketol-isomerase (rxn02508_c), EC 5.3.1.24
   N-5-phosphoribosyl-anthranilate <=> 1-(2-carboxyphenylamino)-1-deoxyribulose 5-phosphate  (cytosol)
   Genes: 1590_._607_._peg_._1588

7. 1-(2-Carboxyphenylamino)-1-deoxy-D-ribulose-5-phosphate carboxy-lyase(cyclizing) (rxn02507_c), EC 4.1.1.48
   H+ + 1-(2-carboxyphenylamino)-1-deoxyribulose 5-phosphate => H2O + CO2 + Indoleglycerol phosphate  (cytosol)
   Genes: 1590_._607_._peg_._1589

8. (1S,2R)-1-C-(indol-3-yl)glycerol 3-phosphate D-glyceraldehyde-3-phosphate-lyase (rxn01682_c), EC 4.1.2.8, 4.2.1.20
   Indoleglycerol phosphate <=> Glyceraldehyde3-phosphate + indol  (cytosol)
   Genes: 1590_._607_._peg_._1586 and 1590_._607_._peg_._1587

9. L-serine hydro-lyase (adding indole; L-tryptophan-forming) (rxn00474_c), EC 4.2.1.122, 4.2.1.20
   L-Serine + indol => H2O + L-Tryptophan  (cytosol)
   Genes: 1590_._607_._peg_._1586 and 1590_._607_._peg_._1587

10. chorismate pyruvate-lyase (amino-accepting; anthranilate-forming) (rxn00726_c), EC 4.1.3.27
   NH3 + Chorismate => H2O + Pyruvate + H+ + Anthranilate  (cytosol)
   Genes: 1590_._607_._peg_._1593

11. Prephenate:NAD+ oxidoreductase(decarboxylating) (rxn01268_c), EC 1.3.1.12
   NAD + Prephenate => NADH + CO2 + p-hydroxyphenylpyruvate  (cytosol)
   Genes: 1590_._607_._peg_._2723

12. Prephenate:NADP+ oxidoreductase(decarboxylating) (rxn01269_c), EC 1.3.1.13
   NADP + Prephenate => NADPH + CO2 + p-hydroxyphenylpyruvate  (cytosol)
   Genes: 1590_._607_._peg_._2723

13. Shikimate:NADP+ 3-oxidoreductase (rxn01740_c), EC 1.1.1.25, 1.1.1.282
   NADP + Shikimate <=> NADPH + H+ + 3-Dehydroshikimate  (cytosol)
   Genes: 1590_._607_._peg_._2169 or 1590_._607_._peg_._2172 or 1590_._607_._peg_._2173

14. Phosphoenolpyruvate:D-erythrose-4-phosphate C-(1-carboxyvinyl)transferase (phosphate hydrolysing, 2-carboxy-2-oxoethyl-forming) (rxn01332_c), EC 2.5.1.54, 4.1.2.15
   H2O + Phosphoenolpyruvate + D-Erythrose4-phosphate => Phosphate + DAHP  (cytosol)
   Genes: 1590_._607_._peg_._1203

15. 2-Dehydro-3-deoxy-D-arabino-heptonate 7-phosphate phosphate-lyase (cyclyzing) (rxn02212_c), EC 4.2.3.4
   DAHP => Phosphate + 5-Dehydroquinate  (cytosol)
   Genes: 1590_._607_._peg_._1204

16. 3-Dehydroquinate hydro-lyase (rxn02213_c), EC 4.2.1.10
   5-Dehydroquinate => H2O + 3-Dehydroshikimate  (cytosol)
   Genes: 1590_._607_._peg_._2168